# Nucleotide metabolism - Lactobacillus kefiranofaciens subsp. kefiranofaciens
KEGG pathway lke01232
Organism: Lactobacillus kefiranofaciens subsp. kefiranofaciens (Prokaryotes > Bacteria > Bacilli > Lactobacillus)
Projected from a reference pathway through KEGG orthologs, so not all of it need apply to this organism.
Class: Pathway map

[Guanine ribonucleotide biosynthesis, IMP => GDP,GTP (module M00050, partly present)]
1) IMP => Xanthosine 5'-phosphate. IMP + NAD+ + H2O <=> Xanthosine 5'-phosphate + NADH + H+ (R01130, EC 1.1.1.205). Catalysed by IMP dehydrogenase: WANG_1822.
2) Xanthosine 5'-phosphate => GMP. ATP + Xanthosine 5'-phosphate + Ammonia <=> AMP + Diphosphate + GMP (R01230, EC 6.3.5.2). Catalysed by GMP synthase (glutamine-hydrolysing): guaA (WANG_1863). Alternatively: ATP + Xanthosine 5'-phosphate + L-Glutamine + H2O <=> AMP + Diphosphate + GMP + L-Glutamate (R01231, EC 6.3.5.2). Catalysed by GMP synthase (glutamine-hydrolysing): guaA.
3) GMP <=> GDP. ATP + GMP <=> ADP + GDP (R00332, EC 2.7.4.8). Catalysed by guanylate kinase: gmk (WANG_0388), gmk2 (WANG_1306).
4) GDP <=> GTP. Reaction R00330. No gene is listed for this step.

[Deoxyribonucleotide biosynthesis, ADP/GDP/CDP/UDP => dATP/dGTP/dCTP/dUTP (module M00053, partly present)]
1) ADP => dADP. dADP + Thioredoxin disulfide + H2O <=> Thioredoxin + ADP (R02017, EC 1.17.4.1). Catalysed by ribonucleoside-diphosphate reductase alpha chain: WANG_1756; ribonucleoside-diphosphate reductase beta chain: nrdF (WANG_1311), nrdF (WANG_1754).
2) dADP <=> dATP. Reaction R01137. No gene is listed for this step.
3) New starting compound: GDP => dGDP. dGDP + Thioredoxin disulfide + H2O <=> GDP + Thioredoxin (R02019, EC 1.17.4.1). Catalysed by ribonucleoside-diphosphate reductase alpha chain: WANG_1756; ribonucleoside-diphosphate reductase beta chain: nrdF.
4) dGDP <=> dGTP. Reaction R01857. No gene is listed for this step.
5) New starting compound: CDP => dCDP. dCDP + Thioredoxin disulfide + H2O <=> Thioredoxin + CDP (R02024, EC 1.17.4.1). Catalysed by ribonucleoside-diphosphate reductase alpha chain: WANG_1756; ribonucleoside-diphosphate reductase beta chain: nrdF.
6) dCDP <=> dCTP. Reaction R02326. No gene is listed for this step.
7) New starting compound: UDP <=> dUDP. dUDP + Thioredoxin disulfide + H2O <=> Thioredoxin + UDP (R02018, EC 1.17.4.1). Catalysed by ribonucleoside-diphosphate reductase alpha chain: WANG_1756; ribonucleoside-diphosphate reductase beta chain: nrdF.
8) dUDP <=> dUTP. Reaction R02331. No gene is listed for this step.

[Pyrimidine deoxyribonucleotide biosynthesis, UDP => dTTP (module M00938, partly present)]
1) UDP <=> dUDP. Reaction R02018 (WANG_1756, nrdF), as in step 7 of module M00053.
2) dUDP <=> dUTP. Reaction R02331. No gene is listed for this step.
3) dUTP => dUMP. dUTP + H2O <=> dUMP + Diphosphate (R02100, EC 3.6.1.23). Catalysed by dUTP diphosphatase: dut (WANG_0045).
4) dUMP => dTMP. dUMP + 5,10-Methylenetetrahydrofolate <=> Dihydrofolate + dTMP (R02101, EC 2.1.1.45). Catalysed by thymidylate synthase: thyA (WANG_0765).
5) dTMP => dTDP. ATP + dTMP <=> ADP + dTDP (R02094, EC 2.7.4.9). Catalysed by dTMP kinase: tmk (WANG_0078).
6) dTDP <=> dTTP. Reaction R02093. No gene is listed for this step.

[Adenine ribonucleotide biosynthesis, IMP => ADP,ATP (module M00049, partly present)]
1) IMP => N6-(1,2-Dicarboxyethyl)-AMP. GTP + IMP + L-Aspartate <=> GDP + Orthophosphate + N6-(1,2-Dicarboxyethyl)-AMP (R01135, EC 6.3.4.4). Catalysed by adenylosuccinate synthase: WANG_1422.
2) N6-(1,2-Dicarboxyethyl)-AMP => AMP. N6-(1,2-Dicarboxyethyl)-AMP <=> Fumarate + AMP (R01083, EC 4.3.2.2). Catalysed by adenylosuccinate lyase: WANG_1421.
3) AMP <=> ADP. ATP + AMP <=> 2 ADP (R00127, EC 2.7.4.3). Catalysed by adenylate kinase: adk (WANG_0016).
4) ADP <=> ATP. Reaction R00331. No gene is listed for this step.

[Pyrimidine ribonucleotide biosynthesis, UMP => UDP/UTP,CDP/CTP (module M00052, partly present)]
1) UMP <=> UDP. ATP + UMP <=> ADP + UDP (R00158, EC 2.7.4.22). Catalysed by uridylate kinase: pyrH (WANG_0431).
2) UDP <=> UTP. Reaction R00156. No gene is listed for this step.
3) UTP => CTP. ATP + UTP + Ammonia <=> ADP + Orthophosphate + CTP (R00571, EC 6.3.4.2). Catalysed by CTP synthase: pyrG (WANG_1854). Alternatively: ATP + UTP + L-Glutamine + H2O <=> ADP + Orthophosphate + CTP + L-Glutamate (R00573, EC 6.3.4.2). Catalysed by CTP synthase: pyrG.
4) CTP <=> CDP. Reaction R00570. No gene is listed for this step.

[Further reactions]
  Adenosine => Inosine. Adenosine + H2O <=> Inosine + Ammonia (R01560, EC 3.5.4.4). Catalysed by adenosine deaminase: add (WANG_0252).
  Adenine <=> AMP. AMP + Diphosphate <=> Adenine + 5-Phospho-alpha-D-ribose 1-diphosphate (R00190, EC 2.4.2.7). Catalysed by adenine phosphoribosyltransferase: WANG_0454.
  Hypoxanthine => IMP. IMP + Diphosphate <=> Hypoxanthine + 5-Phospho-alpha-D-ribose 1-diphosphate (R01132, EC 2.4.2.8). Catalysed by hypoxanthine phosphoribosyltransferase: WANG_0575, WANG_1032.
  GMP => IMP. IMP + Ammonia + NADP+ <=> GMP + NADPH + H+ (R01134, EC 1.7.1.7). Catalysed by GMP reductase: WANG_1423.
  Deoxyguanosine => dGMP. ATP + Deoxyguanosine <=> ADP + dGMP (R01967, EC 2.7.1.113). Catalysed by deoxyguanosine kinase: dgk2 (WANG_1496).
  Guanine => GMP. GMP + Diphosphate <=> Guanine + 5-Phospho-alpha-D-ribose 1-diphosphate (R01229, EC 2.4.2.22, 2.4.2.8). Catalysed by hypoxanthine phosphoribosyltransferase: WANG_0575, WANG_1032; xanthine phosphoribosyltransferase: WANG_1861.
  dGMP <=> dGDP. ATP + dGMP <=> ADP + dGDP (R02090, EC 2.7.4.8). Catalysed by guanylate kinase: gmk, gmk2.
  Uracil => UMP. UMP + Diphosphate <=> Uracil + 5-Phospho-alpha-D-ribose 1-diphosphate (R00966, EC 2.4.2.9). Catalysed by uracil phosphoribosyltransferase: upp (WANG_0906); pyrimidine operon attenuation protein / uracil phosphoribosyltransferase: WANG_0335, pyrR (WANG_1068).
  Uridine => UMP. ATP + Uridine <=> ADP + UMP (R00964, EC 2.7.1.48). Catalysed by uridine kinase: udk (WANG_1059).
  Uridine => UMP. GTP + Uridine <=> GDP + UMP (R00968, EC 2.7.1.48). Catalysed by uridine kinase: udk.
  Uridine <=> Uracil. Uridine + Orthophosphate <=> Uracil + alpha-D-Ribose 1-phosphate (R01876, EC 2.4.2.2). Catalysed by pyrimidine-nucleoside phosphorylase: WANG_1761.
  Cytidine => CMP. ATP + Cytidine <=> ADP + CMP (R00513, EC 2.7.1.48). Catalysed by uridine kinase: udk.
  CMP <=> CDP. ATP + CMP <=> ADP + CDP (R00512, EC 2.7.4.25). Catalysed by CMP/dCMP kinase: cmk (WANG_0702).
  Cytidine => CMP. GTP + Cytidine <=> GDP + CMP (R00517, EC 2.7.1.48). Catalysed by uridine kinase: udk.
  Cytidine <=> Cytosine. Cytidine + Orthophosphate <=> Cytosine + alpha-D-Ribose 1-phosphate (R02296, EC 2.4.2.2). Catalysed by pyrimidine-nucleoside phosphorylase: WANG_1761.
  dCMP => dUMP. dCMP + H2O <=> dUMP + Ammonia (R01663, EC 3.5.4.12). Catalysed by dCMP deaminase: WANG_1833.
  dUMP => dUDP. ATP + dUMP <=> ADP + dUDP (R02098, EC 2.7.4.9). Catalysed by dTMP kinase: tmk.
  Deoxyuridine => dUMP. ATP + Deoxyuridine <=> ADP + dUMP (R02099, EC 2.7.1.21). Catalysed by thymidine kinase: WANG_0910.
  dCMP <=> dCDP. ATP + dCMP <=> ADP + dCDP (R01665, EC 2.7.4.25). Catalysed by CMP/dCMP kinase: cmk.
  Thymidine => dTMP. ATP + Thymidine <=> ADP + dTMP (R01567, EC 2.7.1.21). Catalysed by thymidine kinase: WANG_0910.
  Thymidine <=> Thymine. Thymidine + Orthophosphate <=> Thymine + 2-Deoxy-D-ribose 1-phosphate (R01570, EC 2.4.2.2). Catalysed by pyrimidine-nucleoside phosphorylase: WANG_1761.
  Xanthine => Xanthosine 5'-phosphate. Xanthosine 5'-phosphate + Diphosphate <=> Xanthine + 5-Phospho-alpha-D-ribose 1-diphosphate (R02142, EC 2.4.2.22, 2.4.2.8). Catalysed by hypoxanthine phosphoribosyltransferase: WANG_0575, WANG_1032; xanthine phosphoribosyltransferase: WANG_1861.
  ATP => dATP. dATP + Thioredoxin disulfide + H2O <=> ATP + Thioredoxin (R02014, EC 1.17.4.2). Catalysed by ribonucleoside-triphosphate reductase (thioredoxin): WANG_1429.
  ATP => dATP. ATP + Formate <=> dATP + CO2 + H2O (R11634, EC 1.1.98.6). Catalysed by ribonucleoside-triphosphate reductase (formate): nrdD (WANG_1789).
  GTP => dGTP. dGTP + Thioredoxin disulfide + H2O <=> GTP + Thioredoxin (R02020, EC 1.17.4.2). Catalysed by ribonucleoside-triphosphate reductase (thioredoxin): WANG_1429.
  GTP => dGTP. GTP + Formate <=> dGTP + CO2 + H2O (R11633, EC 1.1.98.6). Catalysed by ribonucleoside-triphosphate reductase (formate): nrdD.
  UTP => dUTP. dUTP + Thioredoxin disulfide + H2O <=> UTP + Thioredoxin (R02023, EC 1.17.4.2). Catalysed by ribonucleoside-triphosphate reductase (thioredoxin): WANG_1429.
  UTP => dUTP. UTP + Formate <=> dUTP + CO2 + H2O (R11635, EC 1.1.98.6). Catalysed by ribonucleoside-triphosphate reductase (formate): nrdD.
  CTP => dCTP. dCTP + Thioredoxin disulfide + H2O <=> CTP + Thioredoxin (R02022, EC 1.17.4.2). Catalysed by ribonucleoside-triphosphate reductase (thioredoxin): WANG_1429.
  CTP => dCTP. CTP + Formate <=> dCTP + CO2 + H2O (R11636, EC 1.1.98.6). Catalysed by ribonucleoside-triphosphate reductase (formate): nrdD.
  XTP => Xanthosine 5'-phosphate. XTP + H2O <=> Xanthosine 5'-phosphate + Diphosphate (R02720, EC 3.6.1.66). Catalysed by XTP/dITP diphosphohydrolase: WANG_0130.
  dITP => 2'-Deoxyinosine 5'-phosphate. dITP + H2O <=> 2'-Deoxyinosine 5'-phosphate + Diphosphate (R03531, EC 3.6.1.66). Catalysed by XTP/dITP diphosphohydrolase: WANG_0130.
  dAMP <=> dADP. ATP + dAMP <=> ADP + dADP (R01547, EC 2.7.4.3). Catalysed by adenylate kinase: adk.
  Deoxyadenosine => dAMP. ATP + Deoxyadenosine <=> ADP + dAMP (R02089, EC 2.7.1.76). Catalysed by deoxyadenosine kinase: dgk1 (WANG_1497).
  Deoxyadenosine => Deoxyinosine. Deoxyadenosine + H2O <=> Deoxyinosine + Ammonia (R02556, EC 3.5.4.4). Catalysed by adenosine deaminase: add.
